One subsystem of SRR9206014.asm1 (Gibbons-Lab/2021_microbiome_course_data), a genome-scale metabolic model of an organism or community that the file does not name: 4 reactions and 7 genes.
The model file names no subsystems; reactions are grouped by the subsystem or pathway that their identifiers have in BiGG, VMH, KEGG or MetaCyc, so a group may be only a fragment of its pathway.

1. Fatty acid biosynthesis (n-C14:1)
   Dodecanoyl-ACP (n-C12:0ACP) + 2 H+ + Malonyl-[acyl-carrier protein] + NADPH -> Acyl carrier protein + CO2 + H2O + NADP+ + Cis-tetradec-7-enoyl-[acyl-carrier protein] (n-C14:1)  (cytosol)
   Genes: (k141_14_26 and k141_39_16 and k141_42_411 and k141_52_338) or (k141_39_16 and k141_42_411 and k141_42_418 and k141_52_338)
   MetaNetX MNXR99417

2. B-ketoacyl synthetase (octadecanoate), EC 2.3.1.41
   Acetyl-CoA + 23 H+ + 8 Malonyl CoA + 16 NADPH -> 8 CO2 + 9 CoA + 7 H2O + 16 NADP+ + Octadecanoate (n-C18:0)  (cytosol)
   Genes: (k141_14_26 and k141_29_114 and k141_39_16 and k141_42_411) or (k141_14_26 and k141_28_35 and k141_29_114 and k141_39_16 and k141_42_411)
   MetaNetX MNXR100911

3. B-ketoacyl synthetase (n-C18:1)
   Acetyl-CoA + 22 H+ + 8 Malonyl CoA + 15 NADPH -> 8 CO2 + 9 CoA + 7 H2O + 15 NADP+ + Octadecenoate (n-C18:1)  (cytosol)
   Genes: (k141_14_26 and k141_29_114 and k141_39_16 and k141_42_411) or (k141_14_26 and k141_28_35 and k141_29_114 and k141_39_16 and k141_42_411)
   MetaNetX MNXR100915

4. B-ketoacyl synthetase (n-C16:1)
   Acetyl-CoA + 19 H+ + 7 Malonyl CoA + 13 NADPH -> 7 CO2 + 8 CoA + 6 H2O + Hexadecenoate (n-C16:1) + 13 NADP+  (cytosol)
   Genes: (k141_14_26 and k141_29_114 and k141_39_16 and k141_42_411) or (k141_14_26 and k141_28_35 and k141_29_114 and k141_39_16 and k141_42_411)
   MetaNetX MNXR100923

Genes: k141_14_26, k141_39_16, k141_42_411, k141_52_338, k141_42_418, k141_29_114, k141_28_35

Subsystem: Fatty acid synthesis